One subsystem of iHsaEC21 (MSBIDynamics/HMPV-Host-VBOF), a genome-scale metabolic model of an organism or community that the file does not name: 19 reactions and 31 genes.
The model file names no subsystems; reactions are grouped by the subsystem or pathway that their identifiers have in BiGG, VMH, KEGG or MetaCyc, so a group may be only a fragment of its pathway.

1. PORPHOBILSYNTH-RXN, EC 4.2.1.24
   2 5-aminolevulinate ⇌ porphobilinogen + 2 H2O + H+  (CCO-CYTOSOL)
   Genes: ALAD [HS07501]

2. OHMETHYLBILANESYN-RXN, EC 2.5.1.61
   4 porphobilinogen + H2O ⇌ preuroporphyrinogen + 4 Ammonium  (CCO-CYTOSOL)
   Genes: HMBS [HS07607]

3. UROGENIIISYN-RXN, EC 4.2.1.75
   preuroporphyrinogen ⇌ uroporphyrinogen-III + H2O  (CCO-CYTOSOL)
   Genes: UROS [HS07569]

4. UROGENDECARBOX-RXN, EC 4.1.1.37
   uroporphyrinogen-III + 4 H+ ⇌ 4 CO2 + coproporphyrinogen III  (CCO-CYTOSOL)
   Genes: UROD [HS04993]

5. RXN0-1461, EC 1.3.3.3
   coproporphyrinogen III + oxygen + 2 H+ ⇌ 2 CO2 + protoporphyrinogen IX + 2 H2O  (CCO-CYTOSOL)
   Genes: CPOX [HS01369]

6. PROTOPORGENOXI-RXN, EC 1.3.3.4
   3 oxygen + protoporphyrinogen IX ⇌ 3 hydrogen peroxide + protoporphyrin IX  (CCO-CYTOSOL)
   Genes: PPOX [HS07011]

7. PROTOHEMEFERROCHELAT-RXN, EC 4.99.1.1
   protoheme + 2 H+ ⇌ protoporphyrin IX + Fe2+  (CCO-CYTOSOL)
   Genes: FECH [HS00891]

8. R344-RXN
   2 cob(I)yrinate a,c-diamide-[corrinoid adenosyltranferase] + 2 ATP ⇌ 2 adenosyl-cob(III)yrinate a,c-diamide + 2 a + 2 triphosphate  (CCO-CYTOSOL)
   Genes: MMAB [HS13779]

9. BTUR2-RXN, EC 2.5.1.17
   2 cob(II)inamide + a [reduced flavoprotein] + 2 ATP ⇌ 2 adenosylcobinamide + an [oxidized flavoprotein] + 2 triphosphate + 2 H+  (CCO-CYTOSOL)
   Genes: MMAB [HS13779]

10. COBALADENOSYLTRANS-RXN
   cob(I)alamin-[corrinoid adenosyltranferase] + ATP ⇌ adenosylcob(III)alamin-[corrinoid adenosyltranferase] + triphosphate  (CCO-CYTOSOL)
   Genes: MMAB [HS13779]

11. 1.6.99.12-RXN, EC 1.16.1.6
   2 cyanocob(III)alamin + 2 a [cyanocobalamin reductase CblC] + NADPH + H+ ⇌ 2 cob(II)alamin-[cyanocobalamin reductase CblC] + 2 hydrogen cyanide + Nicotinamide adenine dinucleotide phosphate  (CCO-CYTOSOL)
   Genes: MMACHC [HS13442]

12. RXN0-1483, EC 1.16.3.1
   4 Fe2+ + 4 H+ + O2 ⇌ 4 Iron (Fe3+) + 2 H2O  (CCO-EXTRACELLULAR)
   Genes: HEPH [HS01654] or FXN [HS09177] or FTMT [HS11677] or FTH1 [HS09677] or CP [HS00590]

13. HOLOCYTOCHROME-C-SYNTHASE-RXN, EC 4.4.1.17
   protoheme + an apo-[c-type cytochrome] ⇌ a c-type cytochrome  (CCO-CYTOSOL)
   Genes: HCCS [HS00120]

14. GLURS-RXN, EC 6.1.1.17
   a tRNAglu + glutamate + ATP ⇌ an L-glutamyl-[tRNAGlu] + Diphosphate + AMP  (CCO-CYTOSOL)
   Genes: (EARS2 [HS02494] and TRQ2 [HS11872]) or (EPRS [HS06187] and TRQ2 [HS11872]) or (EARS2 [HS02494] and MTTE [HS11852]) or (EPRS [HS06187] and MTTE [HS11852]) or (EARS2 [HS02494] and HS11897) or (EPRS [HS06187] and HS11897) or (EARS2 [HS02494] and TRE [HS11858]) or (EPRS [HS06187] and TRE [HS11858]) or (EARS2 [HS02494] and TRQ1 [HS11871]) or (EPRS [HS06187] and TRQ1 [HS11871])

15. COBALAMINSYN-RXN, EC 2.7.8.26
   adenosylcobinamide-GDP + alpha-ribazole ⇌ adenosylcobalamin + H+ + GMP  (CCO-CYTOSOL)
   Genes: CBWD1 [HS16133] or CBWD2 [HS13633] or CBWD6 [G66_33850] or CBWD5 [G66_33077] or CBWD7 [G66_31102] or CBWD3 [G66_30765]

16. RXN-7679, EC 1.17.7.2
   71-hydroxychlorophyll a + 2 a reduced ferredoxin [iron-sulfur] cluster + 2 H+ ⇌ chlorophyll a + 2 an oxidized ferredoxin [iron-sulfur] cluster + H2O  (CCO-CYTOSOL)
   Genes: CXADR [HS07993]

17. BILIVERDIN-REDUCTASE-RXN, EC 1.3.1.24
   H+ + NADPH + (Z,Z)-biliverdin-IX alpha ⇌ Bilirubin cytosol + Nicotinamide adenine dinucleotide phosphate  (CCO-CYTOSOL)
   Genes: BLVRA [HS02928]

18. HEMEOSYN-RXN, EC 2.5.1.141
   protoheme + H2O + Farnesyl diphosphate ⇌ ferroheme o + Diphosphate  (CCO-CYTOSOL)
   Genes: COX10 [HS00191]

19. RXN-10642, EC 4.1.1.37
   uroporphyrinogen-I + 4 H+ ⇌ 4 CO2 + coproporphyrinogen I  (CCO-CYTOSOL)
   Genes: UROD [HS04993]

Genes: ALAD, MMAB, MMACHC, HEPH, FXN, FTMT, FTH1, CP, HMBS, HCCS, EARS2, TRQ2, EPRS, MTTE, HS11897, TRE, TRQ1, CBWD1, CBWD2, CBWD6, CBWD5, CBWD7, CBWD3, CXADR, CPOX, BLVRA, UROS, FECH, COX10, PPOX, UROD

Subsystem: Porphyrin and chlorophyll metabolism